One subsystem of AGORA2 Salmonella enterica subsp enterica serovar Agona str 73 H 09, a genome-scale metabolic model of Salmonella enterica subsp enterica serovar Agona str 73 H 09, version 2.01: 21 reactions and 23 genes.

1. 2-oxodipate:lipoamide 2-oxidoreductase(decarboxylating and acceptor-succinylating)
   2-oxoadipate(2-) + CoA + NAD+ => CO2 + glutaryl-CoA(5-) + NADH  (cytosol)
   Genes: WP_000972961.1

2. Lysine biosynthesis AAA pathway 2/AcetylCoA to Lysine
   N2-Acetyl-L-aminoadipyl-delta-phosphate + NADPH => N2-Acetyl-L-aminoadipate semialdehyde + NADP+ + phosphate  (cytosol)
   Genes: WP_000799940.1 or WP_001289141.1 or SA73_RS12855
   MetaNetX MNXR22677

3. N2-(D-1-carboxylethyl)-L-lysine:NADP+ oxidoreductase (L-lysine-forming)
   H2O + Lysopine + NADP+ <=> H+ + L-lysine + NADPH + Pyruvate  (cytosol)
   Genes: SA73_RS11050 or WP_000412193.1

4. Lysine 2,3-aminomutase (EC 5.4.3.2)
   L-lysine <=> (3S)-3,6-Diaminohexanoate  (cytosol)
   Genes: SA73_RS13135
   MetaNetX MNXR3345

5. lysine decarboxylase, EC 4.1.1.18
   H+ + L-lysine => 1,5-Diaminopentane + CO2  (cytosol)
   Genes: (WP_000978690.1 or WP_001278580.1) or SA73_RS16390 or SA73_RS26575
   MetaNetX MNXR3346

6. Cadaverine aminotranferase
   1,5-Diaminopentane + 2-Oxoglutarate => L-glutamate + H2O + H+ + Piperideine  (cytosol)

7. 5-aminopentanoate:2-oxoglutarate aminotransferase, EC 2.6.1.48
   5-Aminopentanoate + 2-Oxoglutarate <=> L-glutamate + 5-Oxopentanoate  (cytosol)
   MetaNetX MNXR30727

8. succinyldiaminopimelate transaminase, EC 2.6.1.17
   2-Oxoglutarate + N-Succinyl-LL-2,6-diaminoheptanedioate <=> L-glutamate + N-Succinyl-2-L-amino-6-oxoheptanedioate  (cytosol)
   Genes: 1265627.3.3571_8.peg
   MetaNetX MNXR32377

9. glutarate-semialdehyde:NAD+ oxidoreductase, EC 1.2.1.20
   H2O + NAD+ + 5-Oxopentanoate <=> Glutarate + 2 H+ + NADH  (cytosol)
   MetaNetX MNXR4009

10. glutaryl-CoA synthetase, EC 6.2.1.6
   ATP + CoA + Glutarate => ADP + glutaryl-CoA(5-) + phosphate  (cytosol)

11. Piperideine dehydrogenase, EC 1.5.1
   2 H2O + NAD+ + Piperideine => 5-Aminopentanoate + H+ + NADH  (cytosol)

12. Lysine racemase
   L-lysine <=> D-lysine  (cytosol)
   Genes: SA73_RS25260 or SA73_RS07730

13. 4-hydroxy-tetrahydrodipicolinate synthase
   L-Aspartate 4-semialdehyde + Pyruvate <=> 4-hydroxy-tetrahydrodipicolinate + H2O + H+  (cytosol)
   Genes: 1265627.3.2048.peg

14. 4-hydroxy-tetrahydrodipicolinate reductase
   4-hydroxy-tetrahydrodipicolinate + H+ + NADH <=> H2O + NAD+ + 2,3,4,5-Tetrahydrodipicolinate  (cytosol)
   Genes: 1265627.3.1043.peg

15. tetrahydrodipicolinate succinylase, EC 2.3.1.117
   H2O + Succinyl-CoA + 2,3,4,5-Tetrahydrodipicolinate => CoA + N-Succinyl-2-L-amino-6-oxoheptanedioate  (cytosol)
   Genes: 1265627.3.4401.peg
   MetaNetX MNXR5036

16. N-acetyl-L,L-diaminopimelate deacetylase, EC 3.5.1.47
   H2O + N6-Acetyl-LL-2,6-diaminoheptanedioate <=> LL-2,6-Diaminoheptanedioate + Acetate  (cytosol)
   Genes: 1265627.3.4091_17.peg
   MetaNetX MNXR6536

17. diaminopimelate epimerase, EC 5.1.1.7
   LL-2,6-Diaminoheptanedioate <=> meso-2,6-Diaminoheptanedioate  (cytosol)
   Genes: SA73_RS25095 or WP_001160671.1
   MetaNetX MNXR1432

18. diaminopimelate decarboxylase, EC 4.1.1.20
   meso-2,6-Diaminoheptanedioate + H+ => CO2 + L-lysine  (cytosol)
   Genes: 1265627.3.3806_21.peg
   MetaNetX MNXR1430

19. HMR 6975, EC 2.1.1.43
   S-Adenosyl-L-methionine + Peptidyl-L-lysine => Protein N6-Methyl-L-Lysine + S-Adenosyl-L-homocysteine  (cytosol)
   Genes: SA73_RS19495
   Rhea 51739; KEGG R03875

20. S-Adenosyl-L-Methionine:Cytochrome-C-L-Lysine N6-Methyltransferase, EC 2.1.1.43
   Protein N6-Methyl-L-Lysine + S-Adenosyl-L-methionine => Protein N6,N6-dimethyl-L-lysine + S-Adenosyl-L-homocysteine  (cytosol)
   Genes: SA73_RS19495
   Rhea 54199; KEGG R04866

21. succinyl-diaminopimelate desuccinylase, EC 3.5.1.18
   H2O + N-Succinyl-LL-2,6-diaminoheptanedioate => LL-2,6-Diaminoheptanedioate + Succinate  (cytosol)
   Genes: 1265627.3.2042.peg
   MetaNetX MNXR4792

Subsystem: Lysine metabolism